AGORA2 Escherichia coli 2845650: Nucleotide sugar metabolism
Organism: Escherichia coli 2845650
6 reactions and 10 genes.

reaction | equation | compartment | EC | gene rule | PMID
GTP:alpha-D-glucose-1-phosphate guanylyltransferase | D-Glucose 1-phosphate + GTP + H+ -> GDP-glucose + Diphosphate | cytosol | - | WP_000011613.1 or EC2845650_RS06135 | -
CDP-3,6-dideoxy-D-glucose 2-epimerase | CDP-3,6-dideoxy-D-glucose <-> CDP-3,6-dideoxy-D-mannose | cytosol | - | WP_001719161.1 or EC2845650_RS22630 | -
ADP:glucose-1-phosphate adenylyltransferase | ADP + D-Glucose 1-phosphate + H+ <-> ADP alpha-D-glucoside(2-) + phosphate | cytosol | - | WP_001090338.1 | -
Glucose-1-Phosphate Thymidylyltransferase | dTTP + D-Glucose 1-phosphate + H+ -> dTDP-glucose(2-) + Diphosphate | cytosol | 2.7.7.24 | EC2845650_RS22645 | -
DTDPglucose 4, 6-Dehydratase | dTDP-glucose(2-) -> dTDP-4-dehydro-6-deoxy-alpha-D-glucose(2-) + H2O | cytosol | 4.2.1.46 | WP_001719162.1 or EC2845650_RS22640 | -
ATP:D-ribose-5-phosphate 1-phosphotransferase | ATP + alpha-D-Ribose 5-phosphate <-> ADP + H+ + D-Ribose 1,5-bisphosphate | cytosol | - | EC2845650_RS08640 or WP_000068079.1 | -